One subsystem of Path2Models BMID000000140762, a genome-scale metabolic model of Chlorobium phaeobacteroides (strain DSM 266): 9 reactions and 6 genes.
The model assigns no subsystems; reactions are grouped by the KEGG pathway of their KEGG reaction, so a group may be only a fragment of its pathway. Arrows are two-way because the pipeline did not curate directions.

1. ATP:alpha-D-glucose 6-phosphotransferase, EC 2.7.1.1, 2.7.1.2
   H(+) + alpha-D-glucose 6-phosphate(2-) + ADP <-> ATP + alpha-D-glucose  (intracellular)
   Genes: Cpha266_2372

2. alpha-D-Glucose 6-phosphate phosphohydrolase, EC 3.1.3.9
   H2O + alpha-D-glucose 6-phosphate(2-) <-> phosphate + alpha-D-glucose  (intracellular)
   Genes: Cpha266_2372

3. ATP:D-tagatose-6-phosphate 1-phosphotransferase, EC 2.7.1.11, 2.7.1.144, 2.7.1.145, 2.7.1.56
   H(+) + D-tagatose 1,6-bisphosphate + ADP <-> ATP + D-tagatofuranose 6-phosphate(2-)  (intracellular)
   Genes: Cpha266_0589 or Cpha266_2597

4. CTP:D-Tagatose 6-phosphate 1-phosphotransferase, EC 2.7.1.11
   2 H(+) + D-tagatose 1,6-bisphosphate + CDP <-> CTP(3-) + D-tagatofuranose 6-phosphate(2-)  (intracellular)
   Genes: Cpha266_0589 or Cpha266_2597

5. UTP:D-Tagatose 6-phosphate 1-phosphotransferase, EC 2.7.1.11
   2 H(+) + D-tagatose 1,6-bisphosphate + UDP <-> UTP (3-) + D-tagatofuranose 6-phosphate(2-)  (intracellular)
   Genes: Cpha266_0589 or Cpha266_2597

6. ITP:D-Tagatose 6-phosphate 1-phosphotransferase, EC 2.7.1.11
   2 H(+) + D-tagatose 1,6-bisphosphate + IDP <-> ITP(3-) + D-tagatofuranose 6-phosphate(2-)  (intracellular)
   Genes: Cpha266_0589 or Cpha266_2597

7. UDP-glucose 4-epimerase, EC 5.1.3.2
   UDP-D-glucose(2-) <-> UDP-alpha-D-galactose  (intracellular)
   Genes: Cpha266_1993 or MetaCyc_GHX4_2033_MONOMER

8. UDP-D-galactopyranose furanomutase, EC 5.4.99.9
   UDP-alpha-D-galactose <-> UDP-alpha-D-galactofuranose  (intracellular)

9. alpha-D-Glucose 1-phosphate 1,6-phosphomutase, EC 5.4.2.10, 5.4.2.2, 5.4.2.5, 5.4.2.6, 5.4.2.8
   alpha-D-glucose 6-phosphate(2-) <-> alpha-D-glucose 1-phosphate(2-)  (intracellular)
   Genes: MetaCyc_GHX4_396_MONOMER

Subsystem: Galactose metabolism